Lactobacillus plantarum strain FlyG10.1.5 (Tjmoutinho/Lactobacillus): Primary bile acid biosynthesis
Organism: Lactiplantibacillus plantarum
6 reactions and 6 genes.
The model file names no subsystems; reactions are grouped by the subsystem or pathway that their identifiers have in BiGG, VMH, KEGG or MetaCyc, so a group may be only a fragment of its pathway.

reaction | equation | compartment | EC | gene rule | PMID
chenodeoxycholoyltaurine amidohydrolase | H2O + Taurochenodeoxycholate ⇌ Taurine + Chenodiol | cytosol | 3.5.1.24, 3.5.1.74 | 1590_._607_._peg_._2696 or 1590_._607_._peg_._2782 | -
Taurocholate amidohydrolase | H2O + Taurocholate ⇌ Taurine + Cholate | cytosol | 3.5.1.24 | 1590_._607_._peg_._2696 or 1590_._607_._peg_._2782 | -
Glycocholate amidohydrolase | H2O + Glycocholate ⇌ Glycine + Cholate | cytosol | 3.5.1.24 | 1590_._607_._peg_._2696 or 1590_._607_._peg_._2782 | -
Glycochenodeoxycholate amidohydrolase | H2O + Glycochenodeoxycholate ⇌ Glycine + Chenodiol | cytosol | 3.5.1.24 | 1590_._607_._peg_._2696 or 1590_._607_._peg_._2782 | -
3alpha,7alpha,12alpha-trihydroxy-5beta-cholanoyl-CoA:propanoyl-CoA C-acyltransferase | Propionyl-CoA + Choloyl-CoA ⇌ CoA + 3alpha,7alpha,12alpha-Trihydroxy-5beta-24-oxocholestanoyl-CoA | cytosol | 2.3.1.176 | 1590_._607_._peg_._1292 or 1590_._607_._peg_._2646 or 1590_._607_._peg_._2882 or 1590_._607_._peg_._3211 | -
Propanoyl-CoA:acetyl-CoA C-acyltransferase | Propionyl-CoA + Chenodeoxycholoyl-CoA ⇌ CoA + 3alpha,7alpha-Dihydroxy-5beta-24-oxocholestanoyl-CoA | cytosol | 2.3.1.176 | 1590_._607_._peg_._1292 or 1590_._607_._peg_._2646 or 1590_._607_._peg_._2882 or 1590_._607_._peg_._3211 | -

Genes: 1590_._607_._peg_._2696, 1590_._607_._peg_._2782, 1590_._607_._peg_._1292, 1590_._607_._peg_._2646, 1590_._607_._peg_._2882, 1590_._607_._peg_._3211